Ubiquinone and other terpenoid-quinone biosynthesis in Cutibacterium acnes HL110PA3
Subsystem of AGORA2 Cutibacterium acnes HL110PA3, a genome-scale metabolic model of Cutibacterium acnes HL110PA3, version 2.01. It holds 20 reactions and 10 genes.

- 2-Demethylmenaquinol 8 + S-Adenosyl-L-methionine => S-Adenosyl-L-homocysteine + H+ + Menaquinol 8 in the cytosol. S-adenosylmethione:2-demthylmenaquinole methyltransferase (menaquinone 8) (EC 2.1.1.163), no gene assigned.
- 2-Demethylmenaquinone 8 + S-Adenosyl-L-methionine <=> S-Adenosyl-L-homocysteine + H+ + Menaquinone 8 in the cytosol. S-adenosylmethione:2-demthylmenaquinone methyltransferase (menaquinone 8), encoded by 765079.3.174.peg.
- chorismate => 4-hydroxybenzoate + Pyruvate in the cytosol. Chorismate pyruvate lyase (EC 4.1.3.40), no gene assigned.
- 4-hydroxybenzoate + all-trans-Octaprenyl diphosphate => 3-Octaprenyl-4-hydroxybenzoate + Diphosphate in the cytosol. Hydroxybenzoate octaprenyltransferase (EC 2.5.1.39), no gene assigned.
- 3-Octaprenyl-4-hydroxybenzoate + H+ => 2-Octaprenylphenol + CO2 in the cytosol. Octaprenyl-hydroxybenzoate decarboxylase (EC 4.1.1.-), no gene assigned.
- 2-Octaprenylphenol + 2 ATP + 3 H2O + NAD+ => 2-Octaprenyl-6-hydroxyphenol + 2 ADP + 3 H+ + NADH + 2 phosphate in the cytosol. 2-Octaprenylphenol hydroxylase (anaerobic), no gene assigned.
- 2-Octaprenyl-6-hydroxyphenol + S-Adenosyl-L-methionine => 2-Octaprenyl-6-methoxyphenol + S-Adenosyl-L-homocysteine + H+ in the cytosol. 2-octaprenyl-6-hydroxyphenol methylase (EC 2.1.1.222, 2.1.1.64), no gene assigned.
- 2-Octaprenyl-6-methoxyphenol + 2 ATP + 3 H2O + NAD+ => 2-Octaprenyl-6-methoxy-1,4-benzoquinol + 2 ADP + 3 H+ + NADH + 2 phosphate in the cytosol. 2-octaprenyl-6-methoxyphenol hydroxylase (anaerobic) (EC 1.14.13.-), no gene assigned.
- 2-Octaprenyl-6-methoxy-1,4-benzoquinol + S-Adenosyl-L-methionine => 2-Octaprenyl-3-methyl-6-methoxy- 1,4-benzoquinol + S-Adenosyl-L-homocysteine + H+ in the cytosol. 2-Octaprenyl-6-methoxy-benzoquinol methylase (EC 2.1.1.201), no gene assigned.
- 2-Octaprenyl-3-methyl-6-methoxy- 1,4-benzoquinol + 2 ATP + 3 H2O + NAD+ => 2-Octaprenyl-3-methyl-5-hydroxy-6-methoxy-1,4-benzoquinol + 2 ADP + 3 H+ + NADH + 2 phosphate in the cytosol. 2-Octaprenyl-3-methyl-6-methoxy-1,4-benzoquinol hydroxylase (anaerobic) (EC 1.14.13.-), no gene assigned.
- 2-Octaprenyl-3-methyl-5-hydroxy-6-methoxy-1,4-benzoquinol + S-Adenosyl-L-methionine => S-Adenosyl-L-homocysteine + H+ + Ubiquinol-8 in the cytosol. 3-Dimethylubiquinonol 3-methyltransferase (EC 2.1.1.64), no gene assigned.
- chorismate <=> Isochorismate in the cytosol. isochorismate synthase (EC 5.4.99.6), encoded by 765079.3.1995.peg.
- 2-Oxoglutarate + H+ + Isochorismate => 2-Succinyl-5-enolpyruvyl-6-hydroxy-3-cyclohexene-1-carboxylate + CO2 in the cytosol. 2-succinyl-5-enolpyruvyl-6-hydroxy-3-cyclohexene-1-carboxylic-acid synthase (EC 2.2.1.9), encoded by 765079.3.1996.peg.
- 2-Succinyl-5-enolpyruvyl-6-hydroxy-3-cyclohexene-1-carboxylate => 2-Succinyl-6-hydroxy-2,4-cyclohexadiene-1-carboxylate + Pyruvate in the cytosol. 2-succinyl-6-hydroxy-2,4-cyclohexadiene-1-carboxylate synthase (EC 4.2.99.20), no gene assigned.
- 2-Succinyl-6-hydroxy-2,4-cyclohexadiene-1-carboxylate => H2O + o-Succinylbenzoate in the cytosol. O-succinylbenzoate-CoA synthase (EC 4.2.1.-), encoded by 765079.3.1997.peg.
- ATP + CoA + o-Succinylbenzoate => AMP + Diphosphate + O-Succinylbenzoyl-CoA in the cytosol. o-succinylbenzoate-CoA ligase (EC 6.2.1.26), encoded by 765079.3.1057.peg or 765079.3.1993.peg.
- H+ + O-Succinylbenzoyl-CoA => 1,4-Dihydroxy-2-naphthoyl-CoA + H2O in the cytosol. 1,4-dihydroxy-2-naphthoyl-CoA synthase, encoded by HMPREF9577_RS01855.
- 1,4-Dihydroxy-2-naphthoyl-CoA + H2O => CoA + 1,4-Dihydroxy-2-naphthoate + H+ in the cytosol. 1,4-dihydroxy-2-naphthoyl-CoA hydrolase, encoded by 765079.3.2086.peg.
- 1,4-Dihydroxy-2-naphthoate + all-trans-Octaprenyl diphosphate => 2-Demethylmenaquinone 8 + CO2 + H+ + Diphosphate in the cytosol. 1,4-dihydroxy-2-naphthoate octaprenyltransferase, encoded by 765079.3.181.peg.
- O-Succinylbenzoyl-CoA => CoA + 1,4-Dihydroxy-2-naphthoate in the cytosol. naphthoate synthase (EC 4.1.3.36), encoded by 765079.3.1992.peg.

Genes: 765079.3.174.peg, 765079.3.181.peg, HMPREF9577_RS01855, 765079.3.1995.peg, 765079.3.2086.peg, 765079.3.1992.peg, 765079.3.1996.peg, 765079.3.1057.peg, 765079.3.1993.peg, 765079.3.1997.peg